Glycolysis / Gluconeogenesis in Candidatus Nitrospira defluvii
Subsystem of Path2Models BMID000000141150, a genome-scale metabolic model of Candidatus Nitrospira defluvii. It holds 36 reactions and 78 genes.
The model assigns no subsystems; reactions are grouped by the KEGG pathway of their KEGG reaction, so a group may be only a fragment of its pathway. Arrows are two-way because the pipeline did not curate directions.

1. D-fructose-1,6-bisphosphate D-glyceraldehyde-3-phosphate-lyase (glycerone-phosphate-forming) (MNXR2184_i), EC 4.1.2.13
   D-fructofuranose 1,6-bisphosphate(4-) ⇌ D-glyceraldehyde 3-phosphate + glycerone phosphate  (intracellular)
   Genes: NIDE2031 or NIDE2980 or MetaCyc_GI4U_951_MONOMER or MetaCyc_GI4U_2924_MONOMER

2. D-glyceraldehyde-3-phosphate:NAD+ oxidoreductase (phosphorylating) (MNXR2549_i), EC 1.2.1.12, 1.2.1.13, 1.2.1.59
   H(+) + NADH(2-) + 3-phosphonato-D-glyceroyl phosphate(4-) ⇌ D-glyceraldehyde 3-phosphate + NAD(+) + phosphate  (intracellular)
   Genes: NIDE1107 or MetaCyc_GI4U_1091_MONOMER

3. D-glyceraldehyde-3-phosphate aldose-ketose-isomerase (MNXR5115_i), EC 5.3.1.1
   glycerone phosphate ⇌ D-glyceraldehyde 3-phosphate  (intracellular)
   Genes: NIDE1105 or MetaCyc_GI4U_1089_MONOMER

4. D-glyceraldehyde-3-phosphate:NADP+ oxidoreductase (phosphorylating) (MNXR2550_i), EC 1.2.1.13, 1.2.1.59
   H(+) + 3-phosphonato-D-glyceroyl phosphate(4-) + NADPH ⇌ NADP(+) + D-glyceraldehyde 3-phosphate + phosphate  (intracellular)
   Genes: NIDE1107

5. Acetaldehyde:NADP+ oxidoreductase (MNXR658_i), EC 1.2.1.3, 1.2.1.4, 1.2.1.5
   H2O + NADP(+) + acetaldehyde ⇌ 2 H(+) + acetate + NADPH  (intracellular)
   Genes: NIDE4062

6. Acetaldehyde:NAD+ oxidoreductase (MNXR657_i), EC 1.17.1.4, 1.2.1.18, 1.2.1.19, 1.2.1.21, 1.2.1.22, 1.2.1.24, 1.2.1.28, 1.2.1.3, 1.2.1.31, 1.2.1.32, 1.2.1.36, 1.2.1.39, 1.2.1.41, 1.2.1.46, 1.2.1.47, 1.2.1.48, 1.2.1.5, 1.2.1.69, 1.2.1.8, 1.5.1.12
   H2O + acetaldehyde + NAD(+) ⇌ 2 H(+) + NADH(2-) + acetate  (intracellular)
   Genes: NIDE4062

7. Acetate:CoA ligase (AMP-forming) (MNXR453_i), EC 6.2.1.1
   diphosphate(3-) + AMP + acetyl-CoA(4-) ⇌ CoA + acetate + ATP  (intracellular)
   Genes: NIDE1643 or NIDE3851 or MetaCyc_GI4U_1615_MONOMER or MetaCyc_GI4U_3778_MONOMER

8. Acetate:CoA ligase (ADP-forming) (MNXR9724_i), EC 6.2.1.13
   CoA + acetate + ATP ⇌ acetyl-CoA(4-) + ADP + phosphate  (intracellular)
   Genes: NIDE1643 or NIDE3851 or MetaCyc_GI4U_3793_MONOMER

9. acetyl-CoA:enzyme N6-(dihydrolipoyl)lysine S-acetyltransferase (MNXR15075_i), EC 2.3.1.12
   dihydrolipoylprotein + acetyl-CoA(4-) ⇌ CoA + [Dihydrolipoyllysine-residue acetyltransferase] S-acetyldihydrolipoyllysine  (intracellular)
   Genes: NIDE3854 or NIDE3951 or NIDE2727 or NIDE3113 or NIDE3852 or NIDE3853 or NIDE3952 or NIDE3953 or NIDE0823 or NIDE0824 or NIDE0827 or NIDE0969 or NIDE0970 or NIDE0971 or NIDE1465 or NIDE3873 or NIDE3874 or NIDE3875

10. R03270 (MNXR59470_i), EC 1.2.4.1
   H(+) + [Dihydrolipoyllysine-residue acetyltransferase] S-acetyldihydrolipoyllysine + Thiamine diphosphate ⇌ 2-Hydroxyethyl-ThPP + Enzyme N6-(lipoyl)lysine  (intracellular)
   Genes: NIDE3113 or NIDE3852 or NIDE3853 or NIDE3952 or NIDE3953 or NIDE2727 or NIDE3854 or NIDE3951 or NIDE0823 or NIDE0824 or NIDE0827 or NIDE0969 or NIDE0970 or NIDE0971 or NIDE1465 or NIDE3873 or NIDE3874 or NIDE3875

11. pyruvate:thiamin diphosphate acetaldehydetransferase (decarboxylating) (MNXR59103_i), EC 1.2.4.1, 2.2.1.6, 4.1.1.1
   H(+) + H(+) + pyruvate + Thiamine diphosphate ⇌ CO(2) + 2-Hydroxyethyl-ThPP  (intracellular)
   Genes: NIDE3113 or NIDE3852 or NIDE3853 or NIDE3952 or NIDE3953 or NIDE0997 or NIDE0998 or NIDE2332 or NIDE2727 or NIDE3854 or NIDE3951 or NIDE0823 or NIDE0824 or NIDE0827 or NIDE0969 or NIDE0970 or NIDE0971 or NIDE1465 or NIDE3873 or NIDE3874 or NIDE3875 or MetaCyc_GI4U_3779_MONOMER or MetaCyc_GI4U_3780_MONOMER or MetaCyc_GI4U_3876_MONOMER or MetaCyc_GI4U_3877_MONOMER

12. pyruvate:ferredoxin 2-oxidoreductase (CoA-acetylating) (MNXR56605_i), EC 1.2.7.-, 1.2.7.1
   H(+) + CO(2) + reduced ferredoxin + acetyl-CoA(4-) ⇌ CoA + oxidized ferredoxin + pyruvate  (intracellular)
   Genes: NIDE0823 or NIDE0824 or NIDE0827 or NIDE0969 or NIDE0970 or NIDE0971 or NIDE1465 or NIDE3873 or NIDE3874 or NIDE3875 or NIDE2727 or NIDE3113 or NIDE3852 or NIDE3853 or NIDE3854 or NIDE3951 or NIDE3952 or NIDE3953 or MetaCyc_GI4U_954_MONOMER or MetaCyc_GI4U_955_MONOMER or MetaCyc_GI4U_956_MONOMER or MetaCyc_GI4U_957_MONOMER or MetaCyc_GI4U_958_MONOMER

13. ATP:pyruvate 2-O-phosphotransferase (MNXR4545_i), EC 2.7.1.40
   pyruvate + ATP ⇌ H(+) + ADP + phosphoenolpyruvate  (intracellular)
   Genes: NIDE2807 or NIDE4286 or NIDE2730 or NIDE0497 or MetaCyc_GI4U_2760_MONOMER or MetaCyc_GI4U_4209_MONOMER

14. 2-phospho-D-glycerate hydro-lyase (phosphoenolpyruvate-forming) (MNXR1898_i), EC 4.2.1.11
   H2O + phosphoenolpyruvate ⇌ 2-phospho-D-glycerate  (intracellular)
   Genes: NIDE2913 or MetaCyc_GI4U_2861_MONOMER

15. 2-Phospho-D-glycerate 2,3-phosphomutase (MNXR4195_i), EC 5.4.2.1, 5.4.2.4
   3-phospho-D-glycerate ⇌ 2-phospho-D-glycerate  (intracellular)
   Genes: NIDE0478 or NIDE0515 or NIDE4112 or MetaCyc_GI4U_474_MONOMER or MetaCyc_GI4U_4041_MONOMER

16. ATP:oxaloacetate carboxy-lyase (transphosphorylating;phosphoenolpyruvate-forming) (MNXR4383_i), EC 4.1.1.49
   CO(2) + ADP + phosphoenolpyruvate ⇌ ATP + oxaloacetate  (intracellular)

17. (S)-Lactate:NAD+ oxidoreductase (MNXR3215_i), EC 1.1.1.27
   H(+) + NADH(2-) + pyruvate ⇌ (S)-lactate + NAD(+)  (intracellular)
   Genes: MetaCyc_GI4U_3500_MONOMER

18. enzyme N6-(dihydrolipoyl)lysine:NAD+ oxidoreductase (MNXR60456_i), EC 1.8.1.4
   H(+) + NADH(2-) + Enzyme N6-(lipoyl)lysine ⇌ dihydrolipoylprotein + NAD(+)  (intracellular)
   Genes: NIDE2727 or NIDE3115 or NIDE3114 or NIDE3113 or NIDE3852 or NIDE3853 or NIDE3854 or NIDE3951 or NIDE3952 or NIDE3953 or NIDE0823 or NIDE0824 or NIDE0827 or NIDE0969 or NIDE0970 or NIDE0971 or NIDE1465 or NIDE3873 or NIDE3874 or NIDE3875

19. ethanol:NAD+ oxidoreductase (MNXR648_i), EC 1.1.1.1, 1.1.1.6, 1.1.1.71, 1.1.1.78
   H(+) + NADH(2-) + acetaldehyde ⇌ ethanol + NAD(+)  (intracellular)
   Genes: MetaCyc_GI4U_2729_MONOMER

20. Ethanol:NADP+ oxidoreductase (MNXR649_i), EC 1.1.1.1, 1.1.1.184, 1.1.1.191, 1.1.1.2, 1.1.1.21, 1.1.1.215, 1.1.1.263, 1.1.1.265, 1.1.1.283, 1.1.1.71, 1.1.1.72, 1.1.1.79, 1.1.1.91
   H(+) + NADPH + acetaldehyde ⇌ ethanol + NADP(+)  (intracellular)
   Genes: MetaCyc_GI4U_4177_MONOMER

21. ATP:D-fructose-6-phosphate 1-phosphotransferase (MNXR39694_i), EC 2.7.1.11
   H(+) + D-fructofuranose 1,6-bisphosphate(4-) + ADP ⇌ ATP + beta-D-fructofuranose 6-phosphate(2-)  (intracellular)
   Genes: NIDE3182 or NIDE4287 or NIDE2031 or NIDE2981 or MetaCyc_GI4U_3125_MONOMER or MetaCyc_GI4U_4210_MONOMER

22. D-Fructose-1,6-bisphosphate 1-phosphohydrolase (MNXR39683_i), EC 3.1.3.11
   H2O + D-fructofuranose 1,6-bisphosphate(4-) ⇌ beta-D-fructofuranose 6-phosphate(2-) + phosphate  (intracellular)
   Genes: NIDE2031 or NIDE2981 or NIDE3182 or NIDE4287 or MetaCyc_GI4U_1992_MONOMER or MetaCyc_GI4U_2925_MONOMER

23. alpha-D-Glucose 6-phosphate ketol-isomerase (MNXR35757_i), EC 5.3.1.9
   beta-D-fructofuranose 6-phosphate(2-) ⇌ alpha-D-glucose 6-phosphate(2-)  (intracellular)
   Genes: NIDE0356 or MetaCyc_GI4U_353_MONOMER

24. alpha-D-Glucose 1-phosphate 1,6-phosphomutase (MNXR34277_i), EC 5.4.2.10, 5.4.2.2, 5.4.2.5, 5.4.2.6, 5.4.2.8
   alpha-D-glucose 6-phosphate(2-) ⇌ alpha-D-glucose 1-phosphate(2-)  (intracellular)
   Genes: NIDE2083 or NIDE2983 or MetaCyc_GI4U_2044_MONOMER

25. alpha-D-Glucose 6-phosphate ketol-isomerase (MNXR6501_i), EC 5.1.3.15, 5.3.1.9
   alpha-D-glucose 6-phosphate(2-) ⇌ beta-D-glucose 6-phosphate(2-)  (intracellular)
   Genes: NIDE0356

26. D-glucose-6-phosphate aldose-ketose-isomerase (MNXR31472_i), EC 5.3.1.9
   beta-D-fructofuranose 6-phosphate(2-) ⇌ beta-D-glucose 6-phosphate(2-)  (intracellular)
   Genes: NIDE0356 or MetaCyc_GI4U_353_MONOMER

27. ATP:beta-D-glucose 6-phosphotransferase (MNXR5673_i), EC 2.7.1.1, 2.7.1.2
   H(+) + beta-D-glucose 6-phosphate(2-) + ADP ⇌ beta-D-glucose + ATP  (intracellular)
   Genes: NIDE0354 or MetaCyc_GI4U_351_MONOMER

28. Polyphosphate:D-glucose 6-phosphotransferase (MNXR14975_i), EC 2.7.1.63
   beta-D-glucose + an oligophosphate ⇌ an oligophosphate + beta-D-glucose 6-phosphate(2-)  (intracellular)
   Genes: NIDE0354

29. Polyphosphate:D-glucose 6-phosphotransferase (MNXR14977_i), EC 2.7.1.63
   an oligophosphate + alpha-D-glucose ⇌ an oligophosphate + alpha-D-glucose 6-phosphate(2-)  (intracellular)
   Genes: NIDE0354

30. ATP:alpha-D-glucose 6-phosphotransferase (MNXR14890_i), EC 2.7.1.1, 2.7.1.2
   H(+) + alpha-D-glucose 6-phosphate(2-) + ADP ⇌ ATP + alpha-D-glucose  (intracellular)
   Genes: NIDE0354

31. alpha-D-Glucose 6-phosphate phosphohydrolase (MNXR14892_i), EC 3.1.3.9
   H2O + alpha-D-glucose 6-phosphate(2-) ⇌ phosphate + alpha-D-glucose  (intracellular)
   Genes: NIDE0354

32. ADP:D-glucose 6-phosphotransferase (MNXR18584_i), EC 2.7.1.147
   H(+) + AMP + alpha-D-glucose 6-phosphate(2-) ⇌ ADP + alpha-D-glucose  (intracellular)
   Genes: NIDE0354

33. D-glucose 1-epimerase (MNXR6549_i), EC 5.1.3.3
   beta-D-glucose ⇌ alpha-D-glucose  (intracellular)

34. ADP:D-glucose 6-phosphotransferase (MNXR18585_i), EC 2.7.1.147
   H(+) + AMP + beta-D-glucose 6-phosphate(2-) ⇌ beta-D-glucose + ADP  (intracellular)
   Genes: NIDE0354

35. ADP:D-fructose-6-phosphate 1-phosphotransferase (MNXR39702_i), EC 2.7.1.146
   H(+) + AMP + D-fructofuranose 1,6-bisphosphate(4-) ⇌ ADP + beta-D-fructofuranose 6-phosphate(2-)  (intracellular)
   Genes: NIDE2031 or NIDE2981 or NIDE3182 or NIDE4287

36. ATP:3-phospho-D-glycerate 1-phosphotransferase (MNXR4189_i), EC 2.7.2.3
   3-phosphonato-D-glyceroyl phosphate(4-) + ADP ⇌ 3-phospho-D-glycerate + ATP  (intracellular)
   Genes: NIDE1106 or MetaCyc_GI4U_1090_MONOMER

Genes: NIDE2031, NIDE2980, MetaCyc_GI4U_951_MONOMER, MetaCyc_GI4U_2924_MONOMER, NIDE4062, NIDE3113, NIDE3852, NIDE3853, NIDE3952, NIDE3953, NIDE0997, NIDE0998, NIDE2332, NIDE2727, NIDE3854, NIDE3951, NIDE0823, NIDE0824, NIDE0827, NIDE0969, NIDE0970, NIDE0971, NIDE1465, NIDE3873, NIDE3874, NIDE3875, MetaCyc_GI4U_3779_MONOMER, MetaCyc_GI4U_3780_MONOMER, MetaCyc_GI4U_3876_MONOMER, MetaCyc_GI4U_3877_MONOMER, NIDE2807, NIDE4286, NIDE2730, NIDE0497, MetaCyc_GI4U_2760_MONOMER, MetaCyc_GI4U_4209_MONOMER, NIDE2913, MetaCyc_GI4U_2861_MONOMER, NIDE0478, NIDE0515, NIDE4112, MetaCyc_GI4U_474_MONOMER, MetaCyc_GI4U_4041_MONOMER, NIDE1107, MetaCyc_GI4U_1091_MONOMER, NIDE1105, MetaCyc_GI4U_1089_MONOMER, NIDE3182, NIDE4287, NIDE2981, MetaCyc_GI4U_3125_MONOMER, MetaCyc_GI4U_4210_MONOMER, MetaCyc_GI4U_1992_MONOMER, MetaCyc_GI4U_2925_MONOMER, NIDE0356, MetaCyc_GI4U_353_MONOMER, NIDE2083, NIDE2983, MetaCyc_GI4U_2044_MONOMER, NIDE0354, MetaCyc_GI4U_351_MONOMER, NIDE3115, NIDE3114, NIDE1106, MetaCyc_GI4U_1090_MONOMER, MetaCyc_GI4U_954_MONOMER, MetaCyc_GI4U_955_MONOMER, MetaCyc_GI4U_956_MONOMER, MetaCyc_GI4U_957_MONOMER, MetaCyc_GI4U_958_MONOMER, NIDE1643, NIDE3851, MetaCyc_GI4U_1615_MONOMER, MetaCyc_GI4U_3778_MONOMER, MetaCyc_GI4U_3793_MONOMER, MetaCyc_GI4U_3500_MONOMER, MetaCyc_GI4U_4177_MONOMER, MetaCyc_GI4U_2729_MONOMER